# Lysine biosynthesis - Candidatus Karelsulcia muelleri CARI
KEGG pathway sum00300
Organism: Candidatus Karelsulcia muelleri CARI (Prokaryotes > Bacteria > Bacteroidota > Karelsulcia)
Projected from a reference pathway through KEGG orthologs, so not all of it need apply to this organism.
Class: Metabolism > Amino acid metabolism

Lysine biosynthesis, succinyl-DAP pathway, aspartate => lysine (module M00016, partly present):
Step 1: L-Aspartate => 4-Phospho-L-aspartate. ATP + L-Aspartate <=> ADP + 4-Phospho-L-aspartate (R00480, EC 2.7.2.4). Catalysed by aspartate kinase: lysC (SMCARI_045); bifunctional aspartokinase / homoserine dehydrogenase 1: thrA (SMCARI_156).
Step 2: 4-Phospho-L-aspartate => L-Aspartate 4-semialdehyde. L-Aspartate 4-semialdehyde + Orthophosphate + NADP+ <=> 4-Phospho-L-aspartate + NADPH + H+ (R02291, EC 1.2.1.11). Catalysed by aspartate-semialdehyde dehydrogenase: asd (SMCARI_218).
Step 3: L-Aspartate 4-semialdehyde => (2S,4S)-4-Hydroxy-2,3,4,5-tetrahydrodipicolinate. L-Aspartate 4-semialdehyde + Pyruvate <=> (2S,4S)-4-Hydroxy-2,3,4,5-tetrahydrodipicolinate + H2O (R10147, EC 4.3.3.7). Catalysed by 4-hydroxy-tetrahydrodipicolinate synthase: dapA (SMCARI_190).
Step 4: (2S,4S)-4-Hydroxy-2,3,4,5-tetrahydrodipicolinate => 2,3,4,5-Tetrahydrodipicolinate. 2,3,4,5-Tetrahydrodipicolinate + NAD+ + H2O <=> (2S,4S)-4-Hydroxy-2,3,4,5-tetrahydrodipicolinate + NADH + H+ (R04198, EC 1.17.1.8). Catalysed by 4-hydroxy-tetrahydrodipicolinate reductase: dapB (SMCARI_193). Alternatively: 2,3,4,5-Tetrahydrodipicolinate + NADP+ + H2O <=> (2S,4S)-4-Hydroxy-2,3,4,5-tetrahydrodipicolinate + NADPH + H+ (R04199, EC 1.17.1.8). Catalysed by 4-hydroxy-tetrahydrodipicolinate reductase: dapB.
Step 5: 2,3,4,5-Tetrahydrodipicolinate => N-Succinyl-2-L-amino-6-oxoheptanedioate. Succinyl-CoA + 2,3,4,5-Tetrahydrodipicolinate + H2O <=> CoA + N-Succinyl-2-L-amino-6-oxoheptanedioate (R04365, EC 2.3.1.117). Catalysed by 2,3,4,5-tetrahydropyridine-2,6-dicarboxylate N-succinyltransferase: dapD (SMCARI_113).
Step 6: N-Succinyl-2-L-amino-6-oxoheptanedioate <=> N-Succinyl-LL-2,6-diaminoheptanedioate. N-Succinyl-LL-2,6-diaminoheptanedioate + 2-Oxoglutarate <=> N-Succinyl-2-L-amino-6-oxoheptanedioate + L-Glutamate (R04475, EC 2.6.1.17). Catalysed by acetylornithine/N-succinyldiaminopimelate aminotransferase: argD (SMCARI_131).
Step 7: N-Succinyl-LL-2,6-diaminoheptanedioate => LL-2,6-Diaminoheptanedioate. Reaction R02734. No gene is listed for this step.
Step 8: LL-2,6-Diaminoheptanedioate <=> meso-2,6-Diaminoheptanedioate (R02735, EC 5.1.1.7). Catalysed by diaminopimelate epimerase: dapF (SMCARI_267).
Step 9: meso-2,6-Diaminoheptanedioate => L-Lysine. meso-2,6-Diaminoheptanedioate <=> L-Lysine + CO2 (R00451, EC 4.1.1.20). Catalysed by diaminopimelate decarboxylase: lysA (SMCARI_144).

Further reactions:
  L-Homoserine <=> L-Aspartate 4-semialdehyde. L-Homoserine + NAD+ <=> L-Aspartate 4-semialdehyde + NADH + H+ (R01773, EC 1.1.1.3). Catalysed by bifunctional aspartokinase / homoserine dehydrogenase 1: thrA.
  L-Homoserine <=> L-Aspartate 4-semialdehyde. L-Homoserine + NADP+ <=> L-Aspartate 4-semialdehyde + NADPH + H+ (R01775, EC 1.1.1.3). Catalysed by bifunctional aspartokinase / homoserine dehydrogenase 1: thrA.
